# Arginine and proline metabolism - Actinoplanes sp. OR16
KEGG pathway acte00330
Organism: Actinoplanes sp. OR16 (Prokaryotes > Bacteria > Actinomycetota > Actinoplanes)
Derived from the reference map by orthology, which does not show that the pathway is active here.
Only part of this genome's gene assignments is listed here.
Class: Metabolism > Amino acid metabolism

Proline metabolism (module M00972, complete in this genome)
1. L-Ornithine <=> L-Glutamate 5-semialdehyde. L-Ornithine + 2-Oxoglutarate <=> L-Glutamate 5-semialdehyde + L-Glutamate (R00667, EC 2.6.1.13). Catalysed by ornithine--oxo-acid transaminase: rocD (ACTI_12750).
2. L-Glutamate 5-semialdehyde <=> (S)-1-Pyrroline-5-carboxylate. L-Glutamate 5-semialdehyde <=> (S)-1-Pyrroline-5-carboxylate + H2O (R03314). Non-enzymatic.
3. (S)-1-Pyrroline-5-carboxylate <=> L-Proline. L-Proline + NAD+ <=> (S)-1-Pyrroline-5-carboxylate + NADH + H+ (R01248, EC 1.5.1.2). Catalysed by pyrroline-5-carboxylate reductase: proC (ACTI_35630). Alternatively: L-Proline + NADP+ <=> (S)-1-Pyrroline-5-carboxylate + NADPH + H+ (R01251, EC 1.5.1.2). Catalysed by pyrroline-5-carboxylate reductase: proC.
4. L-Proline => (S)-1-Pyrroline-5-carboxylate. L-Proline + Quinone <=> (S)-1-Pyrroline-5-carboxylate + Hydroquinone (R01253, EC 1.5.5.2). Catalysed by proline dehydrogenase: putA_1 (ACTI_16070); RHH-type transcriptional regulator, proline utilization regulon repressor / proline dehydrogenase / delta 1-pyrroline-5-carboxylate dehydrogenase: ACTI_47600.

Proline biosynthesis, glutamate => proline (module M00015, complete in this genome)
1. L-Glutamate => L-Glutamyl 5-phosphate. ATP + L-Glutamate <=> ADP + L-Glutamyl 5-phosphate (R00239, EC 2.7.2.11). Catalysed by glutamate 5-kinase: proB (ACTI_26260).
2. L-Glutamyl 5-phosphate => L-Glutamate 5-semialdehyde. L-Glutamate 5-semialdehyde + Orthophosphate + NADP+ <=> L-Glutamyl 5-phosphate + NADPH + H+ (R03313, EC 1.2.1.41). Catalysed by glutamate-5-semialdehyde dehydrogenase: proA (ACTI_26250).
3. L-Glutamate 5-semialdehyde <=> (S)-1-Pyrroline-5-carboxylate. L-Glutamate 5-semialdehyde <=> (S)-1-Pyrroline-5-carboxylate + H2O (R03314). Non-enzymatic.
4. (S)-1-Pyrroline-5-carboxylate <=> L-Proline. Reaction R01251 (proC), as in step 3 of module M00972.

Polyamine biosynthesis, arginine => agmatine => putrescine => spermidine (module M00133, partly present)
1. L-Arginine => Agmatine. L-Arginine <=> Agmatine + CO2 (R00566, EC 4.1.1.19). Catalysed by arginine decarboxylase: ACTI_46340; arginine decarboxylase: ACTI_82650.
2. Agmatine => Putrescine. Agmatine + H2O <=> Putrescine + Urea (R01157, EC 3.5.3.11). Catalysed by agmatinase: speB_1 (ACTI_01280).
3. New starting compound: S-Adenosyl-L-methionine => S-Adenosylmethioninamine. S-Adenosyl-L-methionine + H+ <=> S-Adenosylmethioninamine + CO2 (R00178, EC 4.1.1.50). Catalysed by S-adenosylmethionine decarboxylase: ACTI_30240.
4. S-Adenosylmethioninamine + Putrescine => Spermidine. Reaction R01920.

Further reactions
  N4-Acetylaminobutanal => 4-Acetamidobutanoate. N4-Acetylaminobutanal + NAD+ + H2O <=> 4-Acetamidobutanoate + NADH + H+ (R05050, EC 1.2.1.3). Catalysed by aldehyde dehydrogenase (NAD+): ACTI_14680, ACTI_41620.
  L-Glutamate 5-semialdehyde => L-Glutamate. L-Glutamate 5-semialdehyde + NADP+ + H2O <=> L-Glutamate + NADPH + H+ (R13148, EC 1.2.1.88). Catalysed by 1-pyrroline-5-carboxylate dehydrogenase: putA_2 (ACTI_29480), putA_3 (ACTI_80450); RHH-type transcriptional regulator, proline utilization regulon repressor / proline dehydrogenase / delta 1-pyrroline-5-carboxylate dehydrogenase: ACTI_47600.
  L-Arginine => L-Ornithine. L-Arginine + H2O <=> L-Ornithine + Urea (R00551, EC 3.5.3.1). Catalysed by arginase: ACTI_61520.
  N(omega)-Hydroxyarginine => Nitric oxide. 2 N(omega)-Hydroxyarginine + Reduced flavodoxin + 2 Oxygen <=> 2 L-Citrulline + 2 Nitric oxide + Oxidized flavodoxin + 2 H2O (R11713, EC 1.14.14.47). Catalysed by nitric-oxide synthase, bacterial: nos (ACTI_12300).
  4-Guanidinobutanamide => 4-Guanidinobutanoate. 4-Guanidinobutanamide + H2O <=> 4-Guanidinobutanoate + Ammonia (R03180, EC 3.5.1.4). Catalysed by amidase: amiB2 (ACTI_28790), ACTI_81100.
  5-Guanidino-2-oxopentanoate => 4-Guanidinobutanal. 5-Guanidino-2-oxopentanoate <=> 4-Guanidinobutanal + CO2 (R03178, EC 4.1.1.75). Catalysed by 5-guanidino-2-oxopentanoate decarboxylase: ilvB1 (ACTI_50670).
  L-Arginine => N(omega)-Hydroxyarginine. 2 L-Arginine + 2 Reduced flavodoxin + 2 Oxygen <=> 2 N(omega)-Hydroxyarginine + 2 Oxidized flavodoxin + 2 H2O (R11712, EC 1.14.14.47). Catalysed by nitric-oxide synthase, bacterial: nos.
  Putrescine => 4-Aminobutyraldehyde. Putrescine + Oxygen + H2O <=> 4-Aminobutyraldehyde + Ammonia + Hydrogen peroxide (R01151, EC 1.4.3.10). Catalysed by putrescine oxidase: ACTI_57770.
  4-Aminobutyraldehyde => 4-Aminobutanoate. 4-Aminobutyraldehyde + NADP+ + H2O <=> 4-Aminobutanoate + NADPH + H+ (R01986, EC 1.2.1.3). Catalysed by aldehyde dehydrogenase (NAD+): ACTI_14680, ACTI_41620.
  4-Aminobutyraldehyde => 4-Aminobutanoate. 4-Aminobutyraldehyde + NAD+ + H2O <=> 4-Aminobutanoate + NADH + H+ (R02549, EC 1.2.1.3). Catalysed by aldehyde dehydrogenase (NAD+): ACTI_14680, ACTI_41620.
  L-Glutamate 5-semialdehyde => L-Glutamate. L-Glutamate 5-semialdehyde + NAD+ + H2O <=> L-Glutamate + NADH + H+ (R00245, EC 1.2.1.88). Catalysed by 1-pyrroline-5-carboxylate dehydrogenase: putA_2, putA_3; RHH-type transcriptional regulator, proline utilization regulon repressor / proline dehydrogenase / delta 1-pyrroline-5-carboxylate dehydrogenase: ACTI_47600.
  (S)-1-Pyrroline-5-carboxylate => L-Glutamate. (S)-1-Pyrroline-5-carboxylate + NAD+ + 2 H2O <=> L-Glutamate + NADH + H+ (R00707, EC 1.2.1.88). Catalysed by 1-pyrroline-5-carboxylate dehydrogenase: putA_2, putA_3; RHH-type transcriptional regulator, proline utilization regulon repressor / proline dehydrogenase / delta 1-pyrroline-5-carboxylate dehydrogenase: ACTI_47600.
  L-1-Pyrroline-3-hydroxy-5-carboxylate => Hydroxyproline. Hydroxyproline + NAD+ <=> L-1-Pyrroline-3-hydroxy-5-carboxylate + NADH + H+ (R03291, EC 1.5.1.2). Catalysed by pyrroline-5-carboxylate reductase: proC.
  L-1-Pyrroline-3-hydroxy-5-carboxylate => Hydroxyproline. Hydroxyproline + NADP+ <=> L-1-Pyrroline-3-hydroxy-5-carboxylate + NADPH + H+ (R03293, EC 1.5.1.2). Catalysed by pyrroline-5-carboxylate reductase: proC.
  L-4-Hydroxyglutamate semialdehyde => L-erythro-4-Hydroxyglutamate. L-erythro-4-Hydroxyglutamate + NADH + H+ <=> L-4-Hydroxyglutamate semialdehyde + NAD+ + H2O (R05051, EC 1.2.1.88). Catalysed by 1-pyrroline-5-carboxylate dehydrogenase: putA_2, putA_3; RHH-type transcriptional regulator, proline utilization regulon repressor / proline dehydrogenase / delta 1-pyrroline-5-carboxylate dehydrogenase: ACTI_47600.
  L-erythro-4-Hydroxyglutamate => (4R)-4-Hydroxy-2-oxoglutarate. L-erythro-4-Hydroxyglutamate + 2-Oxoglutarate <=> (4R)-4-Hydroxy-2-oxoglutarate + L-Glutamate (R05052, EC 2.6.1.1). Catalysed by aspartate aminotransferase: tatA (ACTI_57410).
  L-1-Pyrroline-3-hydroxy-5-carboxylate => L-erythro-4-Hydroxyglutamate. L-1-Pyrroline-3-hydroxy-5-carboxylate + NAD+ + 2 H2O <=> L-erythro-4-Hydroxyglutamate + NADH + H+ (R04444, EC 1.2.1.88). Catalysed by 1-pyrroline-5-carboxylate dehydrogenase: putA_2, putA_3; RHH-type transcriptional regulator, proline utilization regulon repressor / proline dehydrogenase / delta 1-pyrroline-5-carboxylate dehydrogenase: ACTI_47600.
  L-1-Pyrroline-3-hydroxy-5-carboxylate => L-erythro-4-Hydroxyglutamate. L-1-Pyrroline-3-hydroxy-5-carboxylate + NADP+ + 2 H2O <=> L-erythro-4-Hydroxyglutamate + NADPH + H+ (R04445, EC 1.2.1.88). Catalysed by 1-pyrroline-5-carboxylate dehydrogenase: putA_2, putA_3; RHH-type transcriptional regulator, proline utilization regulon repressor / proline dehydrogenase / delta 1-pyrroline-5-carboxylate dehydrogenase: ACTI_47600.

Other genes on the map
  speB_2 (ACTI_59240): guanidinobutyrase / D-arginase [K25365; EC 3.5.3.7, 3.5.3.10]

Modules complete in this genome
  Proline biosynthesis, glutamate => proline (M00015)
  Proline degradation, proline => glutamate (M00970)
  Proline metabolism (M00972)
